One subsystem of C_beijerinckii_791 (DriesClose/Validation-PaRMMoSaHN), a genome-scale metabolic model of an organism or community that the file does not name: 3 reactions and 1 gene.

- S-Adenosyl-L-methionine + Demethylphylloquinone → H+ + S-Adenosyl-homocysteine + Vitamin K1 in the cytosol. rxn04674 (EC 2.1.1.163), encoded by HFBJIN_15395.
- S-Adenosyl-L-methionine + 2-Demethylmenaquinol 8 → H+ + S-Adenosyl-homocysteine + Menaquinol 8 in the cytosol. S-adenosylmethione:2-demthylmenaquinole methyltransferase (menaquinone 8) (EC 2.1.1.163), encoded by HFBJIN_15395.
- S-Adenosyl-L-methionine + 2-[(2E,6E,10E,14E,18E)-3,7,11,15,19,23-hexamethyltetracosa-2,6,10,14,18,22-hexaen-1-yl]naphthalene-1,4-diol → H+ + S-Adenosyl-homocysteine + Menaquinol6 in the cytosol. RXN-9220 (EC 2.1.1.163), encoded by HFBJIN_15395.

Subsystem: menaquinol-9 biosynthesis